One subsystem of Lactobacillus casei ATCC 334 (Tjmoutinho/Lactobacillus), a genome-scale metabolic model of Lacticaseibacillus paracasei ATCC 334: 10 reactions and 9 genes.
The model file names no subsystems; reactions are grouped by the subsystem or pathway that their identifiers have in BiGG, VMH, KEGG or MetaCyc, so a group may be only a fragment of its pathway.

1. sn-Glycero-3-phosphocholine glycerophosphohydrolase, EC 3.1.4.2, 3.1.4.46
   H2O + Glycerophosphocholine → H+ + Glycerol-3-phosphate + Choline  (cytosol)
   Genes: 321967_._11_._peg_._1712 or 321967_._11_._peg_._2706 or 321967_._11_._peg_._815

2. sn-Glycerol-3-phosphate:NADP+ 2-oxidoreductase, EC 1.1.1.94
   NADP + Glycerol-3-phosphate ⇌ NADPH + H+ + Glycerone-phosphate  (cytosol)
   Genes: 321967_._11_._peg_._918 or 321967_._11_._peg_._918

3. sn-Glycerol-3-phosphate:NAD+ 2-oxidoreductase, EC 1.1.1.8, 1.1.1.94
   NAD + Glycerol-3-phosphate ⇌ NADH + H+ + Glycerone-phosphate  (cytosol)
   Genes: 321967_._11_._peg_._918 or 321967_._11_._peg_._918

4. Acyl-CoA:glycerone-phosphate O-acyltransferase, EC 2.3.1.42
   Glycerone-phosphate + Acyl-CoA ⇌ CoA + Acylglycerone phosphate  (cytosol)
   Genes: 321967_._11_._peg_._501

5. sn-Glycerol-3-phosphate:(acceptor) 2-oxidoreductase, EC 1.1.5.3, 1.1.99.5
   FAD + H+ + Glycerol-3-phosphate ⇌ Glycerone-phosphate + FADH2  (cytosol)
   Genes: 321967_._11_._peg_._664

6. sn-Glycero-3-phosphoethanolamine glycerophosphohydrolase, EC 3.1.4.2, 3.1.4.46
   H2O + Glycerophosphoethanolamine ⇌ H+ + Glycerol-3-phosphate + Aminoethanol  (cytosol)
   Genes: 321967_._11_._peg_._1712 or 321967_._11_._peg_._2706 or 321967_._11_._peg_._815

7. CTP:sn-glycerol-3-phosphate cytidylyltransferase, EC 2.7.7.39
   CTP + Glycerol-3-phosphate → PPi + CDPglycerol  (cytosol)

8. ethanolamine ammonia-lyase (acetaldehyde-forming), EC 4.3.1.7
   Aminoethanol ⇌ NH3 + Acetaldehyde  (cytosol)
   Genes: 321967_._11_._peg_._1092

9. ATP:choline phosphotransferase, EC 2.7.1.32
   ATP + Choline ⇌ ADP + H+ + Phosphocholine  (cytosol)
   Genes: 321967_._11_._peg_._1472

10. CTP:ethanolamine-phosphate cytidylyltransferase, EC 2.7.7.14
   CTP + Phosphoethanolamine ⇌ PPi + CDPethanolamine  (cytosol)
   Genes: 321967_._11_._peg_._1668

Subsystem: Glycerophospholipid metabolism